Terpenoid backbone biosynthesis in Neisseria gonorrhoeae
Subsystem of 485.9947 (emmamglass/PATHGENN), a genome-scale metabolic model of Neisseria gonorrhoeae. It holds 11 reactions and 10 genes.
The model file names no subsystems; reactions are grouped by the subsystem or pathway that their identifiers have in BiGG, VMH, KEGG or MetaCyc, so a group may be only a fragment of its pathway.
The model names genes by KEGG entries, such as ngo:NGO0594. These are probably homologs, not this organism's own genes.

- 2-C-methyl-D-erythritol2-4-cyclodiphosphate + 2 H+ + 2 Reducedferredoxin <=> 1-Hydroxy-2-methyl-2-butenyl 4-diphosphate + H2O + 2 Oxidizedferredoxin in the cytosol. (E)-4-hydroxy-3-methylbut-2-en-1-yl-diphosphate:oxidized ferredoxin (EC 1.17.7.1), encoded by ngo:NGO0594.
- NADH + H+ + 1-Hydroxy-2-methyl-2-butenyl 4-diphosphate => DMAPP + H2O + NAD in the cytosol. (E)-4-hydroxy-3-methylbut-2-en-1-yl diphosphate reductase (EC 1.17.1.2), encoded by sth:STH1670 or ngo:NGO0072.
- Isopentenyldiphosphate <=> DMAPP in the cytosol. Isopentenylpyrophosphate Isomerase (EC 5.3.3.2), encoded by dcb:C3Y92_08365.
- Isopentenyldiphosphate + DMAPP => PPi + H+ + Geranyldiphosphate in the cytosol. (2E,6E)-farnesyl diphosphate synthetase (EC 2.5.1.1), encoded by ngk:NGK_2134.
- Geranyldiphosphate + Isopentenyldiphosphate => PPi + H+ + Farnesyldiphosphate in the cytosol. (2E,6E)-farnesyl diphosphate synthase (EC 2.5.1.10), encoded by ngk:NGK_2134.
- Farnesyldiphosphate + 5 Isopentenyldiphosphate => 5 PPi + 5 H+ + Farnesylfarnesylgeraniol in the cytosol. (2E,6E)-Farnesyl-Diphosphate:Isopentenyl-Diphosphate Farnesyltranstransferase (Adding 5 Isopentenyl Units) (EC 2.5.1.90), encoded by ngo:NGO1675.
- NADPH + H+ + 1-Hydroxy-2-methyl-2-butenyl 4-diphosphate => H2O + NADP + Isopentenyldiphosphate in the cytosol. (E)-4-hydroxy-3-methylbut-2-en-1-yl diphosphate reductase (EC 1.17.1.2), encoded by sth:STH1670 or ngo:NGO0072.
- 7 Isopentenyldiphosphate + trans,trans,cis-Geranylgeranyl diphosphate => 7 PPi + 7 H+ + Bactoprenyl diphosphate in the cytosol. Di-Trans,Poly-Cis-Decaprenyl-Diphosphate:Isopentenyl-Diphosphate (EC 2.5.1.31), encoded by ngo:NGO1797.
- 2-C-methyl-D-erythritol4-phosphate + NADP <=> 1-deoxy-D-xylulose5-phosphate + NADPH + H+ in the cytosol. 1-Deoxy-D-xylulose-5-phosphate isomeroreductase (EC 1.1.1.267), encoded by ngk:NGK_2475.
- CMP + 2-C-methyl-D-erythritol2-4-cyclodiphosphate => 2-phospho-4--cytidine5-diphospho-2-C-methyl-D-erythritol in the cytosol. 2-C-methyl-D-erythritol 2,4-cyclodiphosphate synthase (EC 4.6.1.12), encoded by nmq:NMBM04240196_0708.
- 4--cytidine5-diphospho-2-C-methyl-D-erythritol + ATP <=> ADP + H+ + 2-phospho-4--cytidine5-diphospho-2-C-methyl-D-erythritol in the cytosol. Cdp-Me Kinase (EC 2.7.1.148), encoded by ngk:NGK_0610.

Genes: ngo:NGO0594, ngk:NGK_2475, ngo:NGO1797, sth:STH1670, ngo:NGO0072, ngo:NGO1675, nmq:NMBM04240196_0708, dcb:C3Y92_08365, ngk:NGK_0610, ngk:NGK_2134